Fatty acid elongation in an organism or community that the file does not name
Subsystem of 24_shewanella_putrefaciens_gca_003315425 (hariszaf/metabolic_toy_model), a genome-scale metabolic model of an organism or community that the file does not name. It holds 14 reactions and 9 genes.
The model file names no subsystems; reactions are grouped by the subsystem or pathway that their identifiers have in BiGG, VMH, KEGG or MetaCyc, so a group may be only a fragment of its pathway.

- Acetyl-CoA + Hexanoyl-CoA <=> CoA + 3-Oxooctanoyl-CoA in the cytosol. Hexanoyl-CoA:acetyl-CoA C-acyltransferase (EC 2.3.1.16), encoded by ENSB:Wqb_ZzEhcoky6dd or ENSB:JUVHxs9I_1D7N99 or ENSB:5EoXC_XbG59BGzw.
- (S)-Hydroxydecanoyl-CoA <=> H2O + (2E)-Decenoyl-CoA in the cytosol. (S)-Hydroxydecanoyl-CoA hydro-lyase (EC 4.2.1.17, 4.2.1.74), encoded by ENSB:98oXuxjD1iCnH87 or ENSB:Z9xGNRfdiKwJzaD or ENSB:gf53rZY4uyWRWGc or ENSB:_ENnQjSdLDl8i7y or ENSB:lS--oA9aRGbJJij.
- (S)-3-Hydroxydodecanoyl-CoA <=> H2O + (2E)-Dodecenoyl-CoA in the cytosol. (S)-3-Hydroxydodecanoyl-CoA hydro-lyase (EC 4.2.1.17, 4.2.1.74), encoded by ENSB:98oXuxjD1iCnH87 or ENSB:Z9xGNRfdiKwJzaD or ENSB:gf53rZY4uyWRWGc or ENSB:_ENnQjSdLDl8i7y or ENSB:lS--oA9aRGbJJij.
- (S)-3-Hydroxyhexadecanoyl-CoA <=> H2O + (2E)-Hexadecenoyl-CoA in the cytosol. (S)-3-Hydroxyhexadecanoyl-CoA hydro-lyase (EC 4.2.1.17, 4.2.1.74), encoded by ENSB:98oXuxjD1iCnH87 or ENSB:Z9xGNRfdiKwJzaD or ENSB:gf53rZY4uyWRWGc or ENSB:_ENnQjSdLDl8i7y or ENSB:lS--oA9aRGbJJij.
- Acetyl-CoA + Octanoyl-CoA <=> CoA + 3-Oxodecanoyl-CoA in the cytosol. Octanoyl-CoA:acetyl-CoA C-acyltransferase (EC 2.3.1.16), encoded by ENSB:JUVHxs9I_1D7N99 or ENSB:5EoXC_XbG59BGzw or ENSB:Wqb_ZzEhcoky6dd or ENSB:JUVHxs9I_1D7N99 or ENSB:5EoXC_XbG59BGzw.
- Acetyl-CoA + Myristoyl-CoA <=> CoA + 3-Oxopalmitoyl-CoA in the cytosol. myristoyl-CoA:acetylCoA C-myristoyltransferase (EC 2.3.1.155, 2.3.1.16), encoded by ENSB:Wqb_ZzEhcoky6dd or ENSB:JUVHxs9I_1D7N99 or ENSB:5EoXC_XbG59BGzw.
- (S)-Hydroxyoctanoyl-CoA <=> H2O + (2E)-Octenoyl-CoA in the cytosol. (S)-Hydroxyoctanoyl-CoA hydro-lyase (EC 4.2.1.17, 4.2.1.74), encoded by ENSB:98oXuxjD1iCnH87 or ENSB:Z9xGNRfdiKwJzaD or ENSB:gf53rZY4uyWRWGc or ENSB:_ENnQjSdLDl8i7y or ENSB:lS--oA9aRGbJJij.
- Acetyl-CoA + Decanoyl-CoA <=> CoA + 3-Oxododecanoyl-CoA in the cytosol. Decanoyl-CoA:acetyl-CoA C-acyltransferase (EC 2.3.1.16), encoded by ENSB:JUVHxs9I_1D7N99 or ENSB:5EoXC_XbG59BGzw or ENSB:Wqb_ZzEhcoky6dd or ENSB:JUVHxs9I_1D7N99 or ENSB:5EoXC_XbG59BGzw.
- NAD + (S)-Hydroxyhexanoyl-CoA <=> NADH + H+ + 3-Oxohexanoyl-CoA in the cytosol. (S)-Hydroxyhexanoyl-CoA:NAD+ oxidoreductase (EC 1.1.1.211, 1.1.1.35), encoded by ENSB:98oXuxjD1iCnH87 or ENSB:Z9xGNRfdiKwJzaD.
- Acetyl-CoA + Butyryl-CoA <=> CoA + 3-Oxohexanoyl-CoA in the cytosol. butanoyl-CoA:acetyl-CoA C-butanoyltransferase (EC 2.3.1.16, 2.3.1.9), encoded by ENSB:Wqb_ZzEhcoky6dd or ENSB:JUVHxs9I_1D7N99 or ENSB:5EoXC_XbG59BGzw.
- H2O + Palmitoyl-CoA => CoA + H+ + Palmitate in the cytosol. Palmitoyl-CoA hydrolase (EC 3.1.2.2, 3.1.2.22), encoded by ENSB:Y5W2UnRd0T7qNns.
- (S)-3-Hydroxytetradecanoyl-CoA <=> H2O + (2E)-Tetradecenoyl-CoA in the cytosol. (S)-3-Hydroxytetradecanoyl-CoA hydro-lyase (EC 4.2.1.17, 4.2.1.74), encoded by ENSB:98oXuxjD1iCnH87 or ENSB:Z9xGNRfdiKwJzaD or ENSB:gf53rZY4uyWRWGc or ENSB:_ENnQjSdLDl8i7y or ENSB:lS--oA9aRGbJJij.
- (S)-Hydroxyhexanoyl-CoA <=> H2O + (2E)-Hexenoyl-CoA in the cytosol. (S)-Hydroxyhexanoyl-CoA hydro-lyase (EC 4.2.1.-, 4.2.1.17, 4.2.1.74), encoded by ENSB:98oXuxjD1iCnH87 or ENSB:Z9xGNRfdiKwJzaD or ENSB:gf53rZY4uyWRWGc or ENSB:_ENnQjSdLDl8i7y or ENSB:lS--oA9aRGbJJij.
- Acetyl-CoA + Lauroyl-CoA <=> CoA + 3-Oxotetradecanoyl-CoA in the cytosol. Lauroyl-CoA:acetyl-CoA C-acyltransferase (EC 2.3.1.16), encoded by ENSB:Wqb_ZzEhcoky6dd or ENSB:JUVHxs9I_1D7N99 or ENSB:5EoXC_XbG59BGzw or ENSB:JUVHxs9I_1D7N99 or ENSB:5EoXC_XbG59BGzw.

Genes: ENSB:Wqb_ZzEhcoky6dd, ENSB:JUVHxs9I_1D7N99, ENSB:5EoXC_XbG59BGzw, ENSB:98oXuxjD1iCnH87, ENSB:Z9xGNRfdiKwJzaD, ENSB:gf53rZY4uyWRWGc, ENSB:_ENnQjSdLDl8i7y, ENSB:lS--oA9aRGbJJij, ENSB:Y5W2UnRd0T7qNns